Taurine and hypotaurine metabolism - Virgibacillus sp. MSP4-1
KEGG pathway vim00430
Organism: Virgibacillus sp. MSP4-1 (Prokaryotes > Bacteria > Bacilli > Virgibacillus)
Projected from a reference pathway through KEGG orthologs, so not all of it need apply to this organism.
Class: Metabolism > Metabolism of other amino acids

Phosphate acetyltransferase-acetate kinase pathway, acetyl-CoA => acetate (module M00579, complete in this genome)
Step 1: Acetyl-CoA <=> Acetyl phosphate. Acetyl-CoA + Orthophosphate <=> CoA + Acetyl phosphate (R00230, EC 2.3.1.8). Catalysed by phosphate acetyltransferase: pta (GWK91_11850).
Step 2: Acetyl phosphate <=> Acetate. ATP + Acetate <=> ADP + Acetyl phosphate (R00315, EC 2.7.2.1). Catalysed by acetate kinase: GWK91_08680.

Further reactions
  L-Glutamate => 2-Oxoglutarate. L-Glutamate + NAD+ + H2O <=> 2-Oxoglutarate + Ammonia + NADH + H+ (R00243, EC 1.4.1.2). Catalysed by glutamate dehydrogenase: GWK91_01655, GWK91_06445.
  Taurine => 5-L-Glutamyl-taurine. (5-L-Glutamyl)-peptide + Taurine <=> Peptide + 5-L-Glutamyl-taurine (R01687, EC 2.3.2.2). Catalysed by gamma-glutamyltranspeptidase / glutathione hydrolase: GWK91_05320.
  L-Alanine <=> Pyruvate. L-Alanine + NAD+ + H2O <=> Pyruvate + Ammonia + NADH + H+ (R00396, EC 1.4.1.1). Catalysed by alanine dehydrogenase: ald (GWK91_08665).

Modules complete in this genome
  Phosphate acetyltransferase-acetate kinase pathway, acetyl-CoA => acetate (M00579)
